Nucleotide metabolism - Kangiella profundi
KEGG pathway kpd01232
Organism: Kangiella profundi (Prokaryotes > Bacteria > other Gammaproteobacteria > Kangiella)
Projected from a reference pathway through KEGG orthologs, so not all of it need apply to this organism.
Class: Pathway map

## Deoxyribonucleotide biosynthesis, ADP/GDP/CDP/UDP => dATP/dGTP/dCTP/dUTP (module M00053, complete in this genome)
1) ADP => dADP. dADP + Thioredoxin disulfide + H2O <=> Thioredoxin + ADP (R02017, EC 1.17.4.1). Catalysed by ribonucleoside-diphosphate reductase alpha chain: CW740_08160; ribonucleoside-diphosphate reductase beta chain: CW740_08165.
2) dADP <=> dATP. ATP + dADP <=> ADP + dATP (R01137, EC 2.7.4.6). Catalysed by nucleoside-diphosphate kinase: CW740_08590.
3) New starting compound: GDP => dGDP. dGDP + Thioredoxin disulfide + H2O <=> GDP + Thioredoxin (R02019, EC 1.17.4.1). Catalysed by ribonucleoside-diphosphate reductase alpha chain: CW740_08160; ribonucleoside-diphosphate reductase beta chain: CW740_08165.
4) dGDP <=> dGTP. ATP + dGDP <=> ADP + dGTP (R01857, EC 2.7.4.6). Catalysed by nucleoside-diphosphate kinase: CW740_08590.
5) New starting compound: CDP => dCDP. dCDP + Thioredoxin disulfide + H2O <=> Thioredoxin + CDP (R02024, EC 1.17.4.1). Catalysed by ribonucleoside-diphosphate reductase alpha chain: CW740_08160; ribonucleoside-diphosphate reductase beta chain: CW740_08165.
6) dCDP <=> dCTP. ATP + dCDP <=> ADP + dCTP (R02326, EC 2.7.4.6). Catalysed by nucleoside-diphosphate kinase: CW740_08590.
7) New starting compound: UDP <=> dUDP. dUDP + Thioredoxin disulfide + H2O <=> Thioredoxin + UDP (R02018, EC 1.17.4.1). Catalysed by ribonucleoside-diphosphate reductase alpha chain: CW740_08160; ribonucleoside-diphosphate reductase beta chain: CW740_08165.
8) dUDP <=> dUTP. ATP + dUDP <=> ADP + dUTP (R02331, EC 2.7.4.6). Catalysed by nucleoside-diphosphate kinase: CW740_08590.

## Guanine ribonucleotide biosynthesis, IMP => GDP,GTP (module M00050, complete in this genome)
1) IMP => Xanthosine 5'-phosphate. IMP + NAD+ + H2O <=> Xanthosine 5'-phosphate + NADH + H+ (R01130, EC 1.1.1.205). Catalysed by IMP dehydrogenase: CW740_08535.
2) Xanthosine 5'-phosphate => GMP. ATP + Xanthosine 5'-phosphate + Ammonia <=> AMP + Diphosphate + GMP (R01230, EC 6.3.5.2). Catalysed by GMP synthase (glutamine-hydrolysing): guaA (CW740_08530). Alternatively: ATP + Xanthosine 5'-phosphate + L-Glutamine + H2O <=> AMP + Diphosphate + GMP + L-Glutamate (R01231, EC 6.3.5.2). Catalysed by GMP synthase (glutamine-hydrolysing): guaA.
3) GMP <=> GDP. ATP + GMP <=> ADP + GDP (R00332, EC 2.7.4.8). Catalysed by guanylate kinase: CW740_11365.
4) GDP <=> GTP. ATP + GDP <=> ADP + GTP (R00330, EC 2.7.4.6). Catalysed by nucleoside-diphosphate kinase: CW740_08590.

## Pyrimidine ribonucleotide biosynthesis, UMP => UDP/UTP,CDP/CTP (module M00052, complete in this genome)
1) UMP <=> UDP. ATP + UMP <=> ADP + UDP (R00158, EC 2.7.4.22). Catalysed by uridylate kinase: CW740_08915.
2) UDP <=> UTP. ATP + UDP <=> ADP + UTP (R00156, EC 2.7.4.6). Catalysed by nucleoside-diphosphate kinase: CW740_08590.
3) UTP => CTP. ATP + UTP + Ammonia <=> ADP + Orthophosphate + CTP (R00571, EC 6.3.4.2). Catalysed by CTP synthase: pyrG (CW740_03895). Alternatively: ATP + UTP + L-Glutamine + H2O <=> ADP + Orthophosphate + CTP + L-Glutamate (R00573, EC 6.3.4.2). Catalysed by CTP synthase: pyrG.
4) CTP <=> CDP. ATP + CDP <=> ADP + CTP (R00570, EC 2.7.4.6). Catalysed by nucleoside-diphosphate kinase: CW740_08590.

## Adenine ribonucleotide biosynthesis, IMP => ADP,ATP (module M00049, complete in this genome)
1) IMP => N6-(1,2-Dicarboxyethyl)-AMP. GTP + IMP + L-Aspartate <=> GDP + Orthophosphate + N6-(1,2-Dicarboxyethyl)-AMP (R01135, EC 6.3.4.4). Catalysed by adenylosuccinate synthase: CW740_02365.
2) N6-(1,2-Dicarboxyethyl)-AMP => AMP. N6-(1,2-Dicarboxyethyl)-AMP <=> Fumarate + AMP (R01083, EC 4.3.2.2). Catalysed by adenylosuccinate lyase: CW740_04975.
3) AMP <=> ADP. ATP + AMP <=> 2 ADP (R00127, EC 2.7.4.3). Catalysed by adenylate kinase: CW740_04940.
4) ADP <=> ATP. ATP + NDP <=> ADP + Nucleoside triphosphate (R00331, EC 2.7.4.6). Catalysed by nucleoside-diphosphate kinase: CW740_08590.

## Pyrimidine deoxyribonucleotide biosynthesis, UDP => dTTP (module M00938, partly present)
1) UDP <=> dUDP. Reaction R02018 (CW740_08160, CW740_08165), as in step 7 of module M00053.
2) dUDP <=> dUTP. Reaction R02331 (CW740_08590), as in step 8 of module M00053.
3) dUTP => dUMP. Reaction R02100. No gene is listed for this step.
4) dUMP => dTMP. dUMP + 5,10-Methylenetetrahydrofolate <=> Dihydrofolate + dTMP (R02101, EC 2.1.1.45). Catalysed by thymidylate synthase: CW740_11455.
5) dTMP => dTDP. ATP + dTMP <=> ADP + dTDP (R02094, EC 2.7.4.9). Catalysed by dTMP kinase: CW740_05715.
6) dTDP <=> dTTP. ATP + dTDP <=> ADP + dTTP (R02093, EC 2.7.4.6). Catalysed by nucleoside-diphosphate kinase: CW740_08590.

## Adenine ribonucleotide degradation, AMP => Urate (module M00958, partly present)
1) AMP => IMP. Reaction R00181. No gene is listed for this step.
2) IMP => Inosine. IMP + H2O <=> Inosine + Orthophosphate (R01126, EC 3.1.3.5, 3.1.3.-). Catalysed by 5'-nucleotidase: CW740_07660; 5'/3'-nucleotidase: CW740_03965; GMP/IMP 5'-nucleotidase: CW740_10775.
3) From the substrate of step 1: AMP => Adenosine. AMP + H2O <=> Adenosine + Orthophosphate (R00183, EC 3.1.3.5). Catalysed by 5'-nucleotidase: CW740_07660; 5'/3'-nucleotidase: CW740_03965.
4) Adenosine => Inosine. Adenosine + H2O <=> Inosine + Ammonia (R01560, EC 3.5.4.4). Catalysed by purine-nucleoside/S-methyl-5'-thioadenosine phosphorylase / adenosine deaminase: CW740_05160.
5) Inosine <=> Hypoxanthine. Inosine + Orthophosphate <=> Hypoxanthine + alpha-D-Ribose 1-phosphate (R01863, EC 2.4.2.1). Catalysed by purine-nucleoside/S-methyl-5'-thioadenosine phosphorylase / adenosine deaminase: CW740_05160.
6) Hypoxanthine => Xanthine. Reaction R01768 or R01769. No gene is listed for this step.
7) Xanthine => Urate. Reaction R02103 or R02107. No gene is listed for this step.

## Guanine ribonucleotide degradation, GMP => Urate (module M00959, partly present)
1) GMP => Guanosine. GMP + H2O <=> Guanosine + Orthophosphate (R01227, EC 3.1.3.5, 3.1.3.-). Catalysed by 5'-nucleotidase: CW740_07660; 5'/3'-nucleotidase: CW740_03965; GMP/IMP 5'-nucleotidase: CW740_10775.
2) Guanosine <=> Guanine. Guanosine + Orthophosphate <=> Guanine + alpha-D-Ribose 1-phosphate (R02147, EC 2.4.2.1). Catalysed by purine-nucleoside/S-methyl-5'-thioadenosine phosphorylase / adenosine deaminase: CW740_05160.
3) Guanine => Xanthine. Reaction R01676. No gene is listed for this step.
4) Xanthine => Urate. Reaction R02103 or R02107. No gene is listed for this step.

## Further reactions
AMP => Adenine. AMP + H2O <=> Adenine + D-Ribose 5-phosphate (R00182, EC 3.2.2.4). Catalysed by pyrimidine/purine-5'-nucleotide nucleosidase: CW740_05120.
Hypoxanthine => IMP. IMP + Diphosphate <=> Hypoxanthine + 5-Phospho-alpha-D-ribose 1-diphosphate (R01132, EC 2.4.2.8). Catalysed by hypoxanthine phosphoribosyltransferase: CW740_04435.
dGMP => Deoxyguanosine. dGMP + H2O <=> Deoxyguanosine + Orthophosphate (R01968, EC 3.1.3.5). Catalysed by 5'-nucleotidase: CW740_07660; 5'/3'-nucleotidase: CW740_03965.
Guanine => GMP. GMP + Diphosphate <=> Guanine + 5-Phospho-alpha-D-ribose 1-diphosphate (R01229, EC 2.4.2.8). Catalysed by hypoxanthine phosphoribosyltransferase: CW740_04435.
dGMP <=> dGDP. ATP + dGMP <=> ADP + dGDP (R02090, EC 2.7.4.8). Catalysed by guanylate kinase: CW740_11365.
CMP => Cytosine. CMP + H2O <=> Cytosine + D-Ribose 5-phosphate (R00510, EC 3.2.2.10). Catalysed by pyrimidine/purine-5'-nucleotide nucleosidase: CW740_05120.
UMP => Uridine. UMP + H2O <=> Uridine + Orthophosphate (R00963, EC 3.1.3.5). Catalysed by 5'-nucleotidase: CW740_07660; 5'/3'-nucleotidase: CW740_03965.
UMP => Uracil. UMP + H2O <=> Uracil + D-Ribose 5-phosphate (R12955, EC 3.2.2.10). Catalysed by pyrimidine/purine-5'-nucleotide nucleosidase: CW740_05120.
CMP => Cytidine. CMP + H2O <=> Cytidine + Orthophosphate (R00511, EC 3.1.3.5). Catalysed by 5'-nucleotidase: CW740_07660; 5'/3'-nucleotidase: CW740_03965.
CMP <=> CDP. ATP + CMP <=> ADP + CDP (R00512, EC 2.7.4.25). Catalysed by CMP/dCMP kinase: CW740_04125.
dUMP => dUDP. ATP + dUMP <=> ADP + dUDP (R02098, EC 2.7.4.9). Catalysed by dTMP kinase: CW740_05715.
dUMP => Deoxyuridine. dUMP + H2O <=> Deoxyuridine + Orthophosphate (R02102, EC 3.1.3.5). Catalysed by 5'-nucleotidase: CW740_07660; 5'/3'-nucleotidase: CW740_03965.
dCMP => Deoxycytidine. dCMP + H2O <=> Deoxycytidine + Orthophosphate (R01664, EC 3.1.3.5). Catalysed by 5'-nucleotidase: CW740_07660; 5'/3'-nucleotidase: CW740_03965.
dCMP <=> dCDP. ATP + dCMP <=> ADP + dCDP (R01665, EC 2.7.4.25). Catalysed by CMP/dCMP kinase: CW740_04125.
dCTP => dUTP. dCTP + H2O <=> dUTP + Ammonia (R02325, EC 3.5.4.13). Catalysed by dCTP deaminase: CW740_04405.
dTMP => Thymidine. dTMP + H2O <=> Thymidine + Orthophosphate (R01569, EC 3.1.3.5). Catalysed by 5'-nucleotidase: CW740_07660; 5'/3'-nucleotidase: CW740_03965.
dTMP => Thymine. dTMP + H2O <=> Thymine + 2-Deoxy-D-ribose 1-phosphate (R12956, EC 3.2.2.10). Catalysed by pyrimidine/purine-5'-nucleotide nucleosidase: CW740_05120.
Thymidine <=> Thymine. Thymidine + Orthophosphate <=> Thymine + 2-Deoxy-D-ribose 1-phosphate (R01570, EC 2.4.2.4). Catalysed by thymidine phosphorylase: CW740_06060, CW740_06330.
dTTP => dTMP. dTTP + H2O <=> dTMP + Diphosphate (R11323, EC 3.6.1.9, 3.6.1.-). Catalysed by nucleoside triphosphate diphosphatase: CW740_03875; nucleoside triphosphate pyrophosphatase: CW740_02875.
Adenosine <=> Adenine. Adenosine + Orthophosphate <=> Adenine + alpha-D-Ribose 1-phosphate (R01561, EC 2.4.2.1). Catalysed by purine-nucleoside/S-methyl-5'-thioadenosine phosphorylase / adenosine deaminase: CW740_05160.
Xanthine => Xanthosine 5'-phosphate. Xanthosine 5'-phosphate + Diphosphate <=> Xanthine + 5-Phospho-alpha-D-ribose 1-diphosphate (R02142, EC 2.4.2.8). Catalysed by hypoxanthine phosphoribosyltransferase: CW740_04435.
Xanthosine 5'-phosphate => Xanthosine. Xanthosine 5'-phosphate + H2O <=> Xanthosine + Orthophosphate (R02719, EC 3.1.3.5). Catalysed by 5'-nucleotidase: CW740_07660; 5'/3'-nucleotidase: CW740_03965.
ATP => AMP. ATP + H2O <=> AMP + Diphosphate (R00087, EC 3.6.1.9). Catalysed by nucleoside triphosphate diphosphatase: CW740_03875.
ATP => dATP. ATP + Formate <=> dATP + CO2 + H2O (R11634, EC 1.1.98.6). Catalysed by ribonucleoside-triphosphate reductase (formate): CW740_05815.
GTP => GMP. GTP + H2O <=> GMP + Diphosphate (R00426, EC 3.6.1.9). Catalysed by nucleoside triphosphate diphosphatase: CW740_03875.
GTP => dGTP. GTP + Formate <=> dGTP + CO2 + H2O (R11633, EC 1.1.98.6). Catalysed by ribonucleoside-triphosphate reductase (formate): CW740_05815.
UTP => UMP. UTP + H2O <=> UMP + Diphosphate (R00662, EC 3.6.1.9, 3.6.1.-). Catalysed by nucleoside triphosphate diphosphatase: CW740_03875; nucleoside triphosphate pyrophosphatase: CW740_02875.
UTP => dUTP. UTP + Formate <=> dUTP + CO2 + H2O (R11635, EC 1.1.98.6). Catalysed by ribonucleoside-triphosphate reductase (formate): CW740_05815.
CTP => CMP. CTP + H2O <=> CMP + Diphosphate (R00515, EC 3.6.1.9, 3.6.1.-). Catalysed by nucleoside triphosphate diphosphatase: CW740_03875; nucleoside triphosphate pyrophosphatase: CW740_02875.
CTP => dCTP. CTP + Formate <=> dCTP + CO2 + H2O (R11636, EC 1.1.98.6). Catalysed by ribonucleoside-triphosphate reductase (formate): CW740_05815.
XTP => Xanthosine 5'-phosphate. XTP + H2O <=> Xanthosine 5'-phosphate + Diphosphate (R02720, EC 3.6.1.66). Catalysed by XTP/dITP diphosphohydrolase: rdgB (CW740_00815).
dIDP <=> dITP. ATP + dIDP <=> ADP + dITP (R03530, EC 2.7.4.6). Catalysed by nucleoside-diphosphate kinase: CW740_08590.
dITP => 2'-Deoxyinosine 5'-phosphate. dITP + H2O <=> 2'-Deoxyinosine 5'-phosphate + Diphosphate (R03531, EC 3.6.1.66). Catalysed by XTP/dITP diphosphohydrolase: rdgB.
2'-Deoxyinosine 5'-phosphate => Deoxyinosine. 2'-Deoxyinosine 5'-phosphate + H2O <=> Deoxyinosine + Orthophosphate (R12958, EC 3.1.3.5). Catalysed by 5'-nucleotidase: CW740_07660; 5'/3'-nucleotidase: CW740_03965.
IDP <=> ITP. ATP + IDP <=> ADP + ITP (R00722, EC 2.7.4.6). Catalysed by nucleoside-diphosphate kinase: CW740_08590.
dAMP <=> dADP. ATP + dAMP <=> ADP + dADP (R01547, EC 2.7.4.3). Catalysed by adenylate kinase: CW740_04940.
dAMP => Deoxyadenosine. dAMP + H2O <=> Deoxyadenosine + Orthophosphate (R02088, EC 3.1.3.5). Catalysed by 5'-nucleotidase: CW740_07660; 5'/3'-nucleotidase: CW740_03965.

## Modules complete in this genome
Adenine ribonucleotide biosynthesis, IMP => ADP,ATP (M00049)
Guanine ribonucleotide biosynthesis, IMP => GDP,GTP (M00050)
Pyrimidine ribonucleotide biosynthesis, UMP => UDP/UTP,CDP/CTP (M00052)
Deoxyribonucleotide biosynthesis, ADP/GDP/CDP/UDP => dATP/dGTP/dCTP/dUTP (M00053)
